output_orthofinder_from_HS (PaulineGHG/aucomana): genome-scale metabolic model of an organism or community that the file does not name (continued)
- NAD phosphorylation and dephosphorylation: 2, 3
- mitochondrial NADPH production (yeast): 2, 14
- NAD phosphorylation and transhydrogenation: 2, 3
- aerobic respiration I (cytochrome c): 2, 17
- NADH to cytochrome bd oxidase electron transfer I: 2, 16
- NAD salvage pathway III (to nicotinamide riboside): 2, 5
- NAD biosynthesis from 2-amino-3-carboxymuconate semialdehyde: 2, 2
- nitrate reduction V (assimilatory): 2, 9
- L-citrulline degradation: 2, 5
- PWY-8187: 2, 2
- protocatechuate degradation I (meta-cleavage pathway): 2, 3
- methylgallate degradation: 2, 3
- CO2 fixation into oxaloacetate (anaplerotic): 2, 3
- sucrose degradation IV (sucrose phosphorylase): 2, 2
- chitin biosynthesis: 2, 2
- L-cysteine biosynthesis IX (Trichomonas vaginalis): 2, 3
- phosphatidylglycerol biosynthesis II (non-plastidic): 2, 3
- cardiolipin biosynthesis I: 2, 3
- phosphatidylglycerol biosynthesis I (plastidic): 2, 3
- cardiolipin biosynthesis II: 2, 3
- cardiolipin biosynthesis III: 2, 3
- phosphatidylethanolamine biosynthesis I: 2, 2
- starch degradation V: 2, 2
- phospholipases: 2, 3
- L-phenylalanine biosynthesis III (cytosolic, plants): 2, 2
- L-threonine degradation I: 2, 5
- pyruvate fermentation to acetate V: 2, 3
- L-sorbose degradation: 2, 2
- cyanate degradation: 2, 3
- hydrogen to fumarate electron transfer: 2, 14
- glycerol-3-phosphate to fumarate electron transfer: 2, 8
- canavanine biosynthesis: 2, 3
- two-component alkanesulfonate monooxygenase: 2, 5
- molybdopterin biosynthesis: 2, 4
- thiamine diphosphate biosynthesis II (Bacillus): 2, 2
- thiamine diphosphate biosynthesis I (E. coli): 2, 2
- chitin degradation II (Vibrio): 2, 1
- lipoate biosynthesis and incorporation III (Bacillus): 2, 2
- lipoate salvage II: 2, 1
- diacylglycerol and triacylglycerol biosynthesis: 2, 2
- L-proline degradation I: 2, 1
- ubiquinol-6 biosynthesis from 4-aminobenzoate (yeast): 2, 2
- [2Fe-2S] iron-sulfur cluster biosynthesis: 2, 3
- hypoglycin biosynthesis: 2, 4
- luteolin triglucuronide degradation: 2, 1
- nitrate reduction IX (dissimilatory): 2, 11
- sphingolipid biosynthesis (yeast): 2, 1
- ophthalmate biosynthesis: 2, 2
- bryostatin biosynthesis: 2, 1
- pederin biosynthesis: 2, 1
- bis(guanylyl molybdopterin) cofactor sulfurylation: 2, 3
- phenylacetate degradation I (aerobic): 2, 2
- benzoyl-CoA degradation I (aerobic): 2, 2
- formaldehyde oxidation II (glutathione-dependent): 2, 3
- sucrose degradation V (sucrose alpha-glucosidase): 2, 4
- lipoate salvage I: 2, 1
- cob(II)yrinate a,c-diamide biosynthesis II (late cobalt incorporation): 2, 1
- di-trans,poly-cis-undecaprenyl phosphate biosynthesis: 2, 3
- ubiquinol-6 biosynthesis from 4-hydroxybenzoate (eukaryotic): 2, 2
- ubiquinol-7 biosynthesis (eukaryotic): 2, 2
- ubiquinol-10 biosynthesis (eukaryotic): 2, 2
- spermine and spermidine degradation I: 2, 1
- queuosine biosynthesis III (queuosine salvage): 2, 2
- lipoate biosynthesis and incorporation II: 2, 2
- succinate to cytochrome bd oxidase electron transfer: 2, 9
- NADH to cytochrome bd oxidase electron transfer II: 2, 17
- nitrate reduction VIIIb (dissimilatory): 2, 20
- aerobic respiration II (cytochrome c) (yeast): 2, 18
- oleate beta-oxidation (thioesterase-dependent, yeast): 2, 3
- lipoate biosynthesis and incorporation I: 2, 2
- spermidine biosynthesis I: 2, 2
- L-cysteine biosynthesis VII (from S-sulfo-L-cysteine): 2, 2
- assimilatory sulfate reduction III: 2, 4
- lactose and galactose degradation I: 2, 3
- thiamine salvage I: 2, 2
- trehalose biosynthesis I: 2, 2
- UDP-N-acetyl-alpha-D-mannosaminouronate biosynthesis: 2, 2
- xanthine and xanthosine salvage: 2, 2
- D-xylose degradation I: 2, 2
- L-carnitine degradation III: 1, 1
- L-malate degradation II: 1, 1
- phosphatidate biosynthesis (yeast): 1, 1
- photosynthesis light reactions: 1, 1
- NADPH to cytochrome c oxidase via plastocyanin: 1, 1
- oxalate degradation VI: 1, 7
- formate oxidation to CO2: 1, 7
- oxalate degradation III: 1, 7
- tetrahydropteridine recycling: 1, 1
- fructose degradation: 1, 1
- cyclopropane fatty acid (CFA) biosynthesis: 1, 1
- plastoquinol-9 biosynthesis II: 1, 1
- NAD biosynthesis III (from nicotinamide): 1, 1
- NAD salvage pathway IV (from nicotinamide riboside): 1, 1
- malonate decarboxylase activation: 1, 1
- quinate degradation I: 1, 1
- quinate degradation II: 1, 1
- gallate biosynthesis: 1, 1
- 3-oxoadipate degradation: 1, 1
- vancomycin resistance II: 1, 1
- 4-hydroxyphenylacetate degradation: 1, 1
- 4-hydroxy-4-methyl-L-glutamate biosynthesis: 1, 1
- trans-4-hydroxy-L-proline degradation I: 1, 1
- 8-amino-7-oxononanoate biosynthesis III: 1, 1
- molybdenum cofactor biosynthesis: 1, 1
- sulfoacetaldehyde degradation IV: 1, 2
- triethylamine degradation: 1, 2
- 2-aminoethylphosphonate degradation I: 1, 2
- ethanol degradation III: 1, 1
- acetate conversion to acetyl-CoA: 1, 1
- cis-genanyl-CoA degradation: 1, 1
- glycine degradation (Stickland reaction): 1, 2
- pyruvate fermentation to (R)-acetoin II: 1, 6
- pyruvate fermentation to (R)-acetoin I: 1, 6
- polyhydroxybutanoate biosynthesis: 1, 4
- ketogenesis: 1, 4
- acetyl-CoA fermentation to butanoate: 1, 4
- pyruvate fermentation to acetone: 1, 4
- isopropanol biosynthesis (engineered): 1, 4
- acetoacetate degradation (to acetyl CoA): 1, 4
- ethylmalonyl-CoA pathway: 1, 4
- fatty acid biosynthesis initiation (type I): 1, 4
- jadomycin biosynthesis: 1, 4
- phosphate acquisition: 1, 1
- N-acetylneuraminate and N-acetylmannosamine degradation II: 1, 2
- alkane biosynthesis I: 1, 2
- 4-aminobenzoate biosynthesis II: 1, 1
- menaquinol-8 biosynthesis: 1, 1
- adenosine deoxyribonucleotides de novo biosynthesis: 1, 5
- L-alanine degradation I: 1, 2
- PWY-8072: 1, 2
- ansatrienin biosynthesis: 1, 2
- acetaldehyde biosynthesis I: 1, 4
- pyruvate fermentation to ethanol II: 1, 4
- allantoin degradation to ureidoglycolate I (urea producing): 1, 1
- melibiose degradation: 1, 1
- putrescine degradation IV: 1, 1
- putrescine degradation V: 1, 1
- adenosine nucleotides degradation III: 1, 1
- 4-hydroxy-2(1H)-quinolone biosynthesis: 1, 2
- acridone alkaloid biosynthesis: 1, 2
- L-arginine degradation IV (arginine decarboxylase/agmatine deiminase pathway): 1, 2
- arginine dependent acid resistance: 1, 2
- putrescine biosynthesis II: 1, 2
- L-asparagine biosynthesis II: 1, 2
- L-asparagine biosynthesis I: 1, 1
- L-aspartate biosynthesis: 1, 1
- L-aspartate degradation I: 1, 1
- L-asparagine degradation I: 1, 3
- beta-alanine biosynthesis III: 1, 1
- ATP biosynthesis: 1, 12
- glycine betaine biosynthesis III (plants): 1, 1
- choline degradation IV: 1, 1
- glycine betaine biosynthesis II (Gram-positive bacteria): 1, 1
- L-isoleucine degradation I: 1, 1
- PWY-8184: 1, 1
- L-isoleucine degradation II: 1, 1
- anteiso-branched-chain fatty acid biosynthesis: 1, 1
- L-leucine degradation I: 1, 1
- L-leucine degradation IV (Stickland reaction): 1, 1
- odd iso-branched-chain fatty acid biosynthesis: 1, 1
- L-leucine degradation III: 1, 1
- L-leucine degradation V (oxidative Stickland reaction): 1, 1
- L-valine degradation III (oxidative Stickland reaction): 1, 1
- L-valine degradation II: 1, 1
- L-valine degradation I: 1, 1
- even iso-branched-chain fatty acid biosynthesis: 1, 1
- methanol oxidation to formaldehyde IV: 1, 2
- bacilysin biosynthesis: 1, 2
- L-phenylalanine biosynthesis II: 1, 2
- salinosporamide A biosynthesis: 1, 2
- L-tyrosine biosynthesis II: 1, 2
- L-tyrosine biosynthesis III: 1, 2
- cobalamin salvage (eukaryotic): 1, 3
- adenosylcobinamide-GDP biosynthesis from cobyrinate a,c-diamide: 1, 1
- UTP and CTP dephosphorylation II: 1, 1
- pyrimidine nucleobases salvage II: 1, 1
- D-arabinose degradation II: 1, 1
- D-galactonate degradation: 1, 1
- L-glucose degradation: 1, 1
- alginate degradation: 1, 1
- acinetobactin biosynthesis: 1, 2
- vibriobactin biosynthesis: 1, 2
- bacillibactin biosynthesis: 1, 2
- anguibactin biosynthesis: 1, 2
- phosphatidate metabolism, as a signaling molecule: 1, 1
- uracil degradation I (reductive): 1, 1
- NADH to dimethyl sulfoxide electron transfer: 1, 5
- PWY-8274: 1, 2
- L-alanine degradation II (to D-lactate): 1, 2
- PWY-8188: 1, 2
- demethylmenaquinol-8 biosynthesis I: 1, 1
- fatty acid beta-oxidation III (unsaturated, odd number): 1, 1
- colibactin biosynthesis: 1, 2
- shinorine biosynthesis: 1, 2
- formate to trimethylamine N-oxide electron transfer: 1, 6
- methyl phomopsenoate biosynthesis: 1, 1
- stellatic acid biosynthesis: 1, 1
- nicotine degradation I (pyridine pathway): 1, 2
- 4-aminobutanoate degradation II: 1, 2
- 4-aminobutanoate degradation V: 1, 2
- 4-aminobutanoate degradation I: 1, 2
- guanosine deoxyribonucleotides de novo biosynthesis I: 1, 5
- 2-O-alpha-mannosyl-D-glycerate degradation: 1, 2
- Escherichia coli serotype O:127 O antigen biosynthesis: 1, 1
- Escherichia coli serotype O:128 O antigen biosynthesis: 1, 1
- Escherichia coli serotype O:149/Shigella boydii serotype O1 O antigen biosynthesis: 1, 1
- Escherichia coli serotype O:152 O antigen biosynthesis: 1, 1
- Escherichia coli serotype O:77/Salmonella enterica serotype O:6,14 O antigen biosynthesis: 1, 1
- Escherichia coli serotype O:86 O antigen biosynthesis: 1, 1
- Escherichia coli serotype O:71/Salmonella enterica serotype O:28ac O antigen biosynthesis: 1, 1
- Escherichia coli serotype O:55/Salmonella enterica serotype O:50 O antigen biosynthesis: 1, 1
- Salmonella enterica serotype O:6,7 O antigen biosynthesis: 1, 1
- Salmonella enterica serotype O:13 O antigen biosynthesis: 1, 1
- Escherichia coli serotype O:50 O antigen biosynthesis: 1, 1
- Escherichia coli serotype O:183/Shigella boydii serotype O:10 O antigen biosynthesis: 1, 1
- Escherichia coli serotype O:2 O antigen biosynthesis: 1, 1
- Escherichia coli serotype O:21/Salmonella enterica serotype O:38 O antigen biosynthesis: 1, 1
- Shigella boydii serotype 6 O antigen biosynthesis: 1, 1
- Escherichia coli serotype O:9a O antigen biosynthesis: 1, 1
- Escherichia coli serotype O:157/Salmonella enterica serotype O:30 O antigen biosynthesis: 1, 1
- Salmonella enterica serotype O:18 O antigen biosynthesis: 1, 1
- Escherichia coli serotype O:111/Salmonella enterica serotype O:35 O antigen biosynthesis: 1, 1
- Salmonella enterica serotype O:39 O antigen biosynthesis: 1, 1
- Escherichia coli serotype O:15 O antigen biosynthesis: 1, 1
- Escherichia coli serotype O:107 O antigen biosynthesis: 1, 1
- Escherichia coli serotype O:56 O antigen biosynthesis: 1, 1
- Escherichia coli serotype O:8 O antigen biosynthesis: 1, 1
- Escherichia coli serotype O:117 O antigen biosynthesis: 1, 1
- Escherichia coli serotype O:169 O antigen biosynthesis: 1, 1
- Escherichia coli serotype O:49 O antigen biosynthesis: 1, 1
- Escherichia coli serotype O:9 O antigen biosynthesis: 1, 1
- Escherichia coli serotype O:7 O antigen biosynthesis: 1, 1
- Escherichia coli serotype O:104 O antigen biosynthesis: 1, 1
- Escherichia coli serotype O:177 O antigen biosynthesis: 1, 1
- Escherichia coli serotype O:52 O antigen biosynthesis: 1, 1
- Escherichia coli serotype O:51/Salmonella enterica serotype O:57 O antigen biosynthesis: 1, 1
- D-glucarate degradation II: 1, 2
- trehalose degradation IV: 1, 1
- L-idonate degradation: 1, 1
- D-gluconate degradation: 1, 1
- sorbitol biosynthesis II: 1, 1
- chitin degradation I (archaea): 1, 1
- L-glutamine degradation II: 1, 2
- glutaminyl-tRNAgln biosynthesis via transamidation: 1, 11
- L-asparagine biosynthesis III (tRNA-dependent): 1, 11
- L-glutamine degradation I: 1, 11
- ammonia assimilation cycle I: 1, 1
- ammonia assimilation cycle II: 1, 1
- L-glutamine biosynthesis I: 1, 1
- glutathione-peroxide redox reactions: 1, 1
- ergothioneine biosynthesis I (bacteria): 1, 1
- homoglutathione biosynthesis: 1, 1
- L-glutamate degradation IX (via 4-aminobutanoate): 1, 2
- L-glutamate biosynthesis III: 1, 3
- glycerol degradation II: 1, 1
- glycolate and glyoxylate degradation III: 1, 3
- glycine betaine degradation II (mammalian): 1, 1
- glycine biosynthesis I: 1, 1
- glutathionylspermidine biosynthesis: 1, 2
- preQ0 biosynthesis: 1, 1
- threo-tetrahydrobiopterin biosynthesis: 1, 1
- erythro-tetrahydrobiopterin biosynthesis I: 1, 1
- guanine and guanosine salvage III: 1, 1
- guanine and guanosine salvage II: 1, 2
- 6-hydroxymethyl-dihydropterin diphosphate biosynthesis V (Pyrococcus): 1, 1
- heme a biosynthesis: 1, 1
- acyl carrier protein activation: 1, 2
- L-methionine salvage from L-homocysteine: 1, 2
- mono-trans, poly-cis decaprenyl phosphate biosynthesis: 1, 2
- salicylate biosynthesis I: 1, 2
- Kdo transfer to lipid IVA I: 1, 1
- Kdo transfer to lipid IVA II: 1, 1
- 2-deoxy-D-glucose 6-phosphate degradation: 1, 1
- lactose degradation II: 1, 2
- L-rhamnose degradation II: 1, 1
- L-lactaldehyde degradation (aerobic): 1, 1
- L-lactaldehyde degradation (anaerobic): 1, 1
- desferrioxamine B biosynthesis: 1, 2
- lupanine biosynthesis: 1, 2
- aminopropylcadaverine biosynthesis: 1, 2
- bisucaberin biosynthesis: 1, 2
- desferrioxamine E biosynthesis: 1, 2
- PWY0-1601: 1, 2
- fatty acid biosynthesis (plant mitochondria): 1, 1
- mupirocin biosynthesis: 1, 1
- D-xylose degradation IV: 1, 2
- L-arabinose degradation IV: 1, 2
- mannitol degradation I: 1, 1
- mannitol cycle: 1, 1
- mannitol degradation II: 1, 1
- PWY3O-1743: 1, 1
- mannitol biosynthesis: 1, 1
- L-cysteine degradation III: 1, 1
- L-histidine degradation III: 1, 1
- propanoyl CoA degradation I: 1, 1
- S-methyl-5'-thioadenosine degradation IV: 1, 1
- S-methyl-5'-thioadenosine degradation I: 1, 1
- myo-inositol biosynthesis: 1, 1
- N-acetylglucosamine degradation II: 1, 1
- PWY-8148: 1, 1
- NADH to cytochrome bo oxidase electron transfer I: 1, 12
- Fe(II) oxidation: 1, 12
- aldoxime degradation: 1, 1
- L-ornithine degradation II (Stickland reaction): 1, 1
- superpathway of ornithine degradation: 1, 1
- putrescine biosynthesis III: 1, 1
- syringate degradation: 1, 2
- chloramphenicol biosynthesis: 1, 3
- superpathway of coenzyme A biosynthesis III (mammals): 1, 1
- phosphopantothenate biosynthesis II: 1, 1
- Methanobacterium thermoautotrophicum biosynthetic metabolism: 1, 1
- sucrose biosynthesis III: 1, 1
- D-sorbitol biosynthesis I: 1, 1
- sulfoacetaldehyde degradation I: 1, 3
- sulfolactate degradation II: 1, 3
- superpathway of phospholipid biosynthesis II (plants): 1, 1
- starch degradation III: 1, 1
- CDP-6-deoxy-D-gulose biosynthesis: 1, 1
- streptomycin biosynthesis: 1, 1
- 3-dimethylallyl-4-hydroxybenzoate biosynthesis: 1, 1
- beta-alanine biosynthesis II: 1, 1
- (S)-propane-1,2-diol degradation: 1, 2
- PRPP biosynthesis: 1, 1
- 4-amino-2-methyl-5-diphosphomethylpyrimidine biosynthesis: 1, 1
- hydroxymethylpyrimidine salvage: 1, 1
- L-arginine degradation VI (arginase 2 pathway): 1, 1
- L-proline biosynthesis III: 1, 1
- superpathway of glycolysis, pyruvate dehydrogenase, TCA, and glyoxylate bypass: 1, 1
- reductive monocarboxylic acid cycle: 1, 4
- queuosine biosynthesis II (queuine salvage): 1, 1
- NADH to fumarate electron transfer: 1, 4
- roseoflavin biosynthesis: 1, 1
- ribose phosphorylation: 1, 2
- putrescine degradation III: 1, 1
- 4-methylcatechol degradation (ortho cleavage): 1, 1
- 4-chloronitrobenzene degradation: 1, 1
- L-phenylalanine degradation III: 1, 2
- L-phenylalanine degradation VI (Stickland reaction): 1, 2
- L-phenylalanine degradation II (anaerobic): 1, 2
- L-phenylalanine degradation IV (mammalian, via side chain): 1, 2
- L-glutamate degradation XI (reductive Stickland reaction): 1, 1
- D-myo-inositol (1,4,5)-trisphosphate degradation: 1, 1
- thymine degradation: 1, 1
- 8-oxo-(d)GTP detoxification I: 1, 1
- 8-amino-7-oxononanoate biosynthesis II: 1, 1
- 8-amino-7-oxononanoate biosynthesis I: 1, 1
- 8-amino-7-oxononanoate biosynthesis IV: 1, 1
- coenzyme M biosynthesis II: 1, 1
- (R)-cysteate degradation: 1, 1
- sulfolactate degradation III: 1, 1
- CMP phosphorylation: 1, 1
- hydrogen production V: 1, 6
- tRNA methylation (yeast): 1, 1
- starch degradation II: 1, 1
- thiamine diphosphate biosynthesis III (Staphylococcus): 1, 1
- chitin degradation III (Serratia): 1, 1
- selenate reduction: 1, 2
- lipoate biosynthesis and incorporation (yeast): 1, 1
- UDP-yelosamine biosynthesis: 1, 3
- 2-acetamido-4-amino-2,4,6-trideoxy-alpha-D-galactosyl-diphospho-ditrans,octacis-undecaprenol biosynthesis: 1, 3
- UDP-N-acetyl-alpha-D-fucosamine biosynthesis: 1, 3
- UDP-N-acetyl-alpha-D-quinovosamine biosynthesis: 1, 3
- UDP-N,N'-diacetylbacillosamine biosynthesis: 1, 3
- heptadecane biosynthesis: 1, 2
- L-phenylalanine degradation V: 1, 1
- tunicamycin biosynthesis: 1, 4
- L-arginine degradation I (arginase pathway): 1, 1
- ethylene biosynthesis II (microbes): 1, 1
- phospholipid remodeling (phosphatidylethanolamine, yeast): 1, 2
- (5R)-carbapenem carboxylate biosynthesis: 1, 1
- L-serine degradation: 1, 3
- Rapoport-Luebering glycolytic shunt: 1, 2
- L-tryptophan degradation II (via pyruvate): 1, 1
- glycerol-3-phosphate to hydrogen peroxide electron transport: 1, 4
- D-arginine degradation: 1, 1
- starch degradation I: 1, 1
- L-cysteine biosynthesis II (tRNA-dependent): 1, 3
- triclosan resistance: 1, 1
- echinomycin and triostin A biosynthesis: 1, 2
- Arg/N-end rule pathway (eukaryotic): 1, 1
- protein S-nitrosylation and denitrosylation: 1, 1
- dimethyl sulfide degradation II (oxidation): 1, 1
- lupulone and humulone biosynthesis: 1, 1
- colupulone and cohumulone biosynthesis: 1, 1
- adlupulone and adhumulone biosynthesis: 1, 1
- sulfide oxidation IV (metazoa): 1, 4
- petrobactin biosynthesis: 1, 1
- cyanuric acid degradation I: 1, 2
- cyanuric acid degradation II: 1, 2
- urea degradation I: 1, 2
- anandamide biosynthesis I: 1, 2
- toluene degradation II (aerobic) (via 4-methylcatechol): 1, 1
- pectin degradation I: 1, 1
- cytidylyl molybdenum cofactor sulfurylation: 1, 3
- cyanophycin metabolism: 1, 1
- acrylate degradation II: 1, 1
- Kdo transfer to lipid IVA (P. gingivalis): 1, 1
- gallate degradation II: 1, 1
- gallate degradation I: 1, 1
- trehalose biosynthesis V: 1, 1
- beta-alanine biosynthesis I: 1, 1
- beta-alanine biosynthesis IV: 1, 1
- gamma-glutamyl cycle: 1, 1
- sterculate biosynthesis: 1, 1
- L-histidine degradation V: 1, 1
- glycogen biosynthesis II (from UDP-D-Glucose): 1, 1
- 2-oxoisovalerate decarboxylation to isobutanoyl-CoA: 1, 3
- long chain fatty acid ester synthesis (engineered): 1, 1
- long-chain fatty acid activation: 1, 1
- wax esters biosynthesis II: 1, 1
- alkane biosynthesis II: 1, 1
- oleate beta-oxidation (isomerase-dependent, yeast): 1, 1
- methylglyoxal degradation VI: 1, 1
- diethylphosphate degradation: 1, 2
- isopropylamine degradation: 1, 3
- octaprenyl diphosphate biosynthesis: 1, 1
- menaquinol-7 biosynthesis: 1, 1
- menaquinol-6 biosynthesis: 1, 1
- dibenzothiophene desulfurization: 1, 2
- stearate biosynthesis I (animals and fungi): 1, 1
- ceramide and sphingolipid recycling and degradation (yeast): 1, 1
- sphingosine and sphingosine-1-phosphate metabolism: 1, 1
- linoleate biosynthesis II (animals): 1, 1
- oleate biosynthesis I (plants): 1, 1
- dimethylsulfoniopropanoate biosynthesis I (Wollastonia): 1, 1
- dimethylsulfoniopropanoate biosynthesis II (Spartina): 1, 1
- arsenic detoxification (plants): 1, 2
- arsenic detoxification (yeast): 1, 2
- arsenate detoxification III: 1, 2
- oxalate degradation II: 1, 1
- (5Z)-dodecenoate biosynthesis II: 1, 1
- (5Z)-dodecenoate biosynthesis I: 1, 1
- DIBOA-glucoside biosynthesis: 1, 2
- guanylyl molybdenum cofactor biosynthesis: 1, 2
- taurine degradation IV: 1, 1
- tRNA-uridine 2-thiolation (yeast mitochondria): 1, 3
- tRNA-uridine 2-thiolation (thermophilic bacteria): 1, 3
- tRNA-uridine 2-thiolation (cytoplasmic): 1, 3
- L-alanine biosynthesis III: 1, 3
- tRNA-uridine 2-thiolation (mammalian mitochondria): 1, 3
- methanol oxidation to carbon dioxide: 1, 6
- nitrate reduction VIII (dissimilatory): 1, 7
- pyruvate fermentation to acetate VIII: 1, 1
- hydrogen oxidation I (aerobic): 1, 6
- GDP-D-glycero-alpha-D-manno-heptose biosynthesis: 1, 1
- candicidin biosynthesis: 1, 2
- muropeptide degradation: 1, 1
- hydrogen to trimethylamine N-oxide electron transfer: 1, 10
- glycerol-3-phosphate to cytochrome bo oxidase electron transfer: 1, 4
- pyruvate to cytochrome bd oxidase electron transfer: 1, 4
- NADH to cytochrome bo oxidase electron transfer II: 1, 13
- autoinducer AI-2 degradation: 1, 1
- cis-zeatin biosynthesis: 1, 1
- glucose degradation (oxidative): 1, 1
- alkylnitronates degradation: 1, 2
- 5'-deoxyadenosine degradation II: 1, 1
- methylphosphonate degradation II: 1, 2
- methylphosphonate degradation I: 1, 2
- chitobiose degradation: 1, 3
- proline to cytochrome bo oxidase electron transfer: 1, 1
- glutathione-glutaredoxin redox reactions: 1, 2
- caffeine degradation III (bacteria, via demethylation): 1, 3
- theophylline degradation: 1, 3
- succinate to chytochrome c oxidase via cytochrome c6: 1, 4
- succinate to plastoquinol oxidase: 1, 4
- succinate to cytochrome c oxidase via plastocyanin: 1, 4
- leukotriene biosynthesis: 1, 1
- 2'-deoxymugineic acid phytosiderophore biosynthesis: 1, 1
- S-adenosyl-L-methionine biosynthesis: 1, 1
- L-methionine degradation I (to L-homocysteine): 1, 1
- ethylene biosynthesis I (plants): 1, 1
- spermine biosynthesis: 1, 1
- sedoheptulose bisphosphate bypass: 1, 2
- ceramide de novo biosynthesis: 1, 1
- sphingolipid biosynthesis (plants): 1, 1
- D-cycloserine biosynthesis: 1, 1
- N-3-oxalyl-L-2,3-diaminopropanoate biosynthesis: 1, 1
- D-sorbitol degradation II: 1, 1
- pyruvate fermentation to acetate VI: 1, 2
- succinate to cytochrome bo oxidase electron transfer: 1, 5
- assimilatory sulfate reduction II: 1, 2
- sulfite oxidation III: 1, 2
- dissimilatory sulfate reduction I (to hydrogen sufide)): 1, 2
- ethylene biosynthesis III (microbes): 1, 3
- thiamine diphosphate biosynthesis IV (eukaryotes): 1, 1
- acyl-CoA hydrolysis: 1, 3
- thioredoxin pathway: 1, 1
- thiosulfate disproportionation IV (rhodanese): 1, 4
- L-threonine degradation V: 1, 3
- aminopropanol phosphate biosynthesis II: 1, 1
- L-threonine degradation III (to methylglyoxal): 1, 1
- glycine biosynthesis IV: 1, 1
- oleandomycin activation/inactivation: 1, 2
- trehalose biosynthesis III: 1, 1
- trehalose biosynthesis II: 1, 1
- indole-3-acetate biosynthesis VI (bacteria): 1, 1
- indole-3-acetate biosynthesis II: 1, 1
- L-tryptophan degradation IV (via indole-3-lactate): 1, 1
- L-tryptophan degradation XIII (Stickland reaction): 1, 1
- L-tryptophan degradation VIII (to tryptophol): 1, 1
- L-tyrosine degradation II: 1, 2
- L-tyrosine degradation I: 1, 2
- atromentin biosynthesis: 1, 2
- L-tyrosine degradation III: 1, 2
- 4-hydroxyphenylpyruvate biosynthesis: 1, 2
- L-tyrosine degradation V (Stickland reaction): 1, 2
- rosmarinic acid biosynthesis I: 1, 2
- (S)-reticuline biosynthesis I: 1, 2
- 4-hydroxybenzoate biosynthesis I (eukaryotes): 1, 2
- L-tyrosine degradation IV (to 4-methylphenol): 1, 2
- mycolyl-arabinogalactan-peptidoglycan complex biosynthesis: 1, 1
- UDP-alpha-D-galactose biosynthesis: 1, 1
- colanic acid building blocks biosynthesis: 1, 1
- superpathway of UDP-glucose-derived O-antigen building blocks biosynthesis: 1, 1
- UDP-alpha-D-glucuronate biosynthesis (from UDP-glucose): 1, 1
- teichuronic acid biosynthesis (B. subtilis 168): 1, 1
- pyrimidine nucleobases salvage I: 1, 1
- allantoin degradation to glyoxylate II: 1, 1
- allantoin degradation to glyoxylate III: 1, 1
- allantoin degradation to glyoxylate I: 1, 1
- heme b biosynthesis IV (Gram-positive bacteria): 1, 1
- D-arabitol degradation: 1, 1
- xylitol degradation: 1, 1